all_models_refined (auz107/DS_Lab): Exchange and demand reactions
Organism: Rhizobium etli
13 reactions.

Boundary reactions, cytosol, both ways: ala-L; asp-L; CO2; glu-L; H+; H2O; Nitrogen; O2; Phosphate; Succinate; arg-L; Ornithine; Myo-Inositol.